One subsystem of Path2Models BMID000000140391, a genome-scale metabolic model of Hippea maritima (strain ATCC 700847 / DSM 10411 / MH2): 6 reactions and 6 genes.
The model assigns no subsystems; reactions are grouped by the KEGG pathway of their KEGG reaction, so a group may be only a fragment of its pathway. Arrows are two-way because the pipeline did not curate directions.

1. Acetyl-CoA:acetyl-CoA C-acetyltransferase, EC 2.3.1.16, 2.3.1.9
   CoA + acetoacetyl-CoA(4-) <=> 2 acetyl-CoA(4-)  (intracellular)
   Genes: Hipma_1411

2. L-Lysine 2,3-aminomutase, EC 5.4.3.2
   L-lysinium(1+) <=> (3S)-3,6-diammoniohexanoate  (intracellular)
   Genes: Hipma_0096 or MetaCyc_GHVE_96_MONOMER

3. (3S)-3,6-Diaminohexanoate 5,6-aminomutase, EC 5.4.3.3
   (3S)-3,6-diammoniohexanoate <=> (3S,5S)-3,5-diammoniohexanoate  (intracellular)

4. L-erythro-3,5-diaminohexanoate:NAD+ oxidoreductase (deaminating), EC 1.4.1.11, 1.4.1.-
   H(+) + NADH(2-) + NH4(+) + (5S)-5-amino-3-oxohexanoic acid zwitterion <=> (3S,5S)-3,5-diammoniohexanoate + H2O + NAD(+)  (intracellular)

5. (S)-3-Hydroxybutanoyl-CoA hydro-lyase, EC 4.2.1.-, 4.2.1.116, 4.2.1.17, 4.2.1.55
   H2O + crotonoyl-CoA(4-) <=> (S)-3-hydroxybutanoyl-CoA(4-)  (intracellular)
   Genes: Hipma_1412 or MetaCyc_GHVE_722_MONOMER or MetaCyc_GHVE_833_MONOMER

6. L-3-Aminobutyryl-CoA ammonia-lyase, EC 4.3.1.14
   NH4(+) + crotonoyl-CoA(4-) <=> L-3-aminobutanoyl-CoA(3-)  (intracellular)

Subsystem: Lysine degradation